One subsystem of 1496.17322.PATRIC.KEGGprot.bhi (csbl/cdifficile_diet_interactions), a genome-scale metabolic model of an organism or community that the file does not name: 3 reactions and 6 genes.
The model file names no subsystems; reactions are grouped by the subsystem or pathway that their identifiers have in BiGG, VMH, KEGG or MetaCyc, so a group may be only a fragment of its pathway.
Identifiers like cdf:CD630_28420 are KEGG genes, often of other species, which seem to stand in for this genome's matching genes.

reaction | equation | compartment | EC | gene rule | PMID
NIT2 (NITRILASE 2) | NH3 + PACT → Benzyl cyanide + 2 H2O + H+ | cytosol | 3.5.5.1 | cdf:CD630_28420 or lrs:PX52LOC_04805 | -
Acrylamidase | Acrylamide + H2O → Acrylate + NH3 | cytosol | 3.5.1.4 | vei:Veis_0353 or fbt:D770_25305 or lagg:B0E33_10030 | -
2-Hydroxy-6-oxoocta-2,4,7-trienoate formylhydrolase | 2-Hydroxy-6-oxoocta-2,4,7-trienoate + H2O → Oxopent-4-enoate + H+ + Acrylate | cytosol | 3.7.1.9 | pnp:IJ22_48610 | -

Subsystem: Styrene degradation